# Glycine, serine and threonine metabolism - Afipia carboxidovorans OM5 (Mississippi)
KEGG pathway oca00260
Organism: Afipia carboxidovorans OM5 (Mississippi) (Prokaryotes > Bacteria > Alphaproteobacteria > Afipia)
Derived from the reference map by orthology, which does not show that the pathway is active here.
Class: Metabolism > Amino acid metabolism

[Threonine biosynthesis, aspartate => homoserine => threonine (module M00018, complete in this genome)]
1) L-Aspartate => 4-Phospho-L-aspartate. ATP + L-Aspartate <=> ADP + 4-Phospho-L-aspartate (R00480, EC 2.7.2.4). Catalysed by aspartate kinase: OCAR_4095.
2) 4-Phospho-L-aspartate => L-Aspartate 4-semialdehyde. L-Aspartate 4-semialdehyde + Orthophosphate + NADP+ <=> 4-Phospho-L-aspartate + NADPH + H+ (R02291, EC 1.2.1.11). Catalysed by aspartate-semialdehyde dehydrogenase: asd (OCAR_4279).
3) L-Aspartate 4-semialdehyde <=> L-Homoserine. L-Homoserine + NAD+ <=> L-Aspartate 4-semialdehyde + NADH + H+ (R01773, EC 1.1.1.3). Catalysed by homoserine dehydrogenase: OCAR_6016. Alternatively: L-Homoserine + NADP+ <=> L-Aspartate 4-semialdehyde + NADPH + H+ (R01775, EC 1.1.1.3). Catalysed by homoserine dehydrogenase: OCAR_6016.
4) L-Homoserine => O-Phospho-L-homoserine. ATP + L-Homoserine <=> ADP + O-Phospho-L-homoserine (R01771, EC 2.7.1.39). Catalysed by homoserine kinase type II: thrB (OCAR_7330).
5) O-Phospho-L-homoserine => L-Threonine. O-Phospho-L-homoserine + H2O <=> L-Threonine + Orthophosphate (R01466, EC 4.2.3.1). Catalysed by threonine synthase: thrC (OCAR_4693).

[Serine biosynthesis, glycerate-3P => serine (module M00020, complete in this genome)]
1) 3-Phospho-D-glycerate <=> 3-Phosphonooxypyruvate. 3-Phospho-D-glycerate + NAD+ <=> 3-Phosphonooxypyruvate + NADH + H+ (R01513, EC 1.1.1.95). Catalysed by D-3-phosphoglycerate dehydrogenase / 2-oxoglutarate reductase: serA (OCAR_7157).
2) 3-Phosphonooxypyruvate <=> O-Phospho-L-serine. O-Phospho-L-serine + 2-Oxoglutarate <=> 3-Phosphonooxypyruvate + L-Glutamate (R04173, EC 2.6.1.52). Catalysed by phosphoserine aminotransferase: OCAR_7158.
3) O-Phospho-L-serine => L-Serine. O-Phospho-L-serine + H2O <=> L-Serine + Orthophosphate (R00582, EC 3.1.3.3). Catalysed by phosphoserine phosphatase: serB (OCAR_5282).

[Glycine cleavage system (module M00621, complete in this genome)]
1) Glycine + Lipoylprotein <=> [Protein]-S8-aminomethyldihydrolipoyllysine + CO2 (R03425, EC 1.4.4.2). Catalysed by glycine cleavage system P protein (glycine dehydrogenase): gcvP (OCAR_5432).
2) [Protein]-S8-aminomethyldihydrolipoyllysine + Tetrahydrofolate <=> Dihydrolipoylprotein + 5,10-Methylenetetrahydrofolate + Ammonia (R04125, EC 2.1.2.10). Catalysed by glycine cleavage system T protein (aminomethyltransferase): gcvT (OCAR_5434).
3) Dihydrolipoylprotein => Lipoylprotein. Dihydrolipoylprotein + NAD+ <=> Lipoylprotein + NADH + H+ (R03815, EC 1.8.1.4). Catalysed by dihydrolipoyl dehydrogenase: lpdA (OCAR_6281), lpdA (OCAR_4585).
4) From the substrate of step 2: Glycine + Tetrahydrofolate => Ammonia + 5,10-Methylenetetrahydrofolate. Glycine + Tetrahydrofolate + NAD+ <=> 5,10-Methylenetetrahydrofolate + Ammonia + CO2 + NADH + H+ (R01221, EC 1.4.1.27). Catalysed by glycine cleavage system P protein (glycine dehydrogenase): gcvP; dihydrolipoyl dehydrogenase: lpdA; glycine cleavage system T protein (aminomethyltransferase): gcvT; glycine cleavage system H protein: gcvH (OCAR_5433).

[Further reactions]
- Glycine <=> L-Serine. 5,10-Methylenetetrahydrofolate + Glycine + H2O <=> Tetrahydrofolate + L-Serine (R00945, EC 2.1.2.1). Catalysed by glycine hydroxymethyltransferase: glyA (OCAR_5860).
- L-Serine => Pyruvate. L-Serine <=> Pyruvate + Ammonia (R00220, EC 4.3.1.19). Catalysed by threonine dehydratase: OCAR_5347.
- Aminoacetone => Methylglyoxal. Aminoacetone + H2O + Oxygen <=> Methylglyoxal + Ammonia + Hydrogen peroxide (R02529, EC 1.4.3.4). Catalysed by monoamine oxidase: OCAR_4306.
- Glycine <=> Glyoxylate. Glycine + 2-Oxoglutarate <=> Glyoxylate + L-Glutamate (R00372, EC 2.6.1.44). Catalysed by alanine-glyoxylate transaminase / serine-glyoxylate transaminase / serine-pyruvate transaminase: OCAR_6690, OCAR_6692.
- Glycine => 5-Aminolevulinate. Succinyl-CoA + Glycine <=> 5-Aminolevulinate + CoA + CO2 (R00830, EC 2.3.1.37). Catalysed by 5-aminolevulinate synthase: hemA (OCAR_4706).
- L-Threonine => 2-Oxobutanoate. L-Threonine <=> 2-Oxobutanoate + Ammonia (R00996, EC 4.3.1.19). Catalysed by threonine dehydratase: OCAR_5347.
- L-Serine <=> Hydroxypyruvate. L-Serine + Pyruvate <=> Hydroxypyruvate + L-Alanine (R00585, EC 2.6.1.51). Catalysed by alanine-glyoxylate transaminase / serine-glyoxylate transaminase / serine-pyruvate transaminase: OCAR_6690, OCAR_6692.
- L-Serine <=> Glycine. L-Serine + Glyoxylate <=> Hydroxypyruvate + Glycine (R00588, EC 2.6.1.45). Catalysed by alanine-glyoxylate transaminase / serine-glyoxylate transaminase / serine-pyruvate transaminase: OCAR_6690, OCAR_6692.
- L-Serine => Phosphatidylserine. CDP-diacylglycerol + L-Serine <=> CMP + Phosphatidylserine (R01800, EC 2.7.8.8). Catalysed by CDP-diacylglycerol---serine O-phosphatidyltransferase: OCAR_6511.
- L-Serine => L-Tryptophan. L-Serine + Indoleglycerol phosphate <=> L-Tryptophan + D-Glyceraldehyde 3-phosphate + H2O (R02722, EC 4.2.1.20). Catalysed by tryptophan synthase alpha chain: trpA (OCAR_4478); tryptophan synthase beta chain: trpB (OCAR_4477).
- D-Glycerate => 2-Phospho-D-glycerate. D-Glycerate + ATP <=> 2-Phospho-D-glycerate + ADP (R08572, EC 2.7.1.165). Catalysed by glycerate 2-kinase: OCAR_7443.
- 2-Phospho-D-glycerate <=> 3-Phospho-D-glycerate (R01518, EC 5.4.2.11). Catalysed by 2,3-bisphosphoglycerate-dependent phosphoglycerate mutase: OCAR_4423.

[Modules complete in this genome]
- Serine biosynthesis, glycerate-3P => serine (M00020)
- Threonine biosynthesis, aspartate => homoserine => threonine (M00018)
- Glycine cleavage system (M00621)
